Organism: Grimontia hollisae CIP 101886
Category: Metabolite Pathway / Metabolic
Propagated by homology from SMP0246344

Description:
Benzoate, an environmental pollutant, is utilized by bacteria such as Aromatoleum aromaticum to yield energy and carbon. While the precise transport mechanisms remain under research, it is proposed that benzoate is transported across the cell membrane passively or actively via transport proteins such as permeases and porins. Benzoate is then converted to benzoyl-CoA by benzoate-CoA ligase. Benzoyl-CoA is then used for phenylalanine metabolism and processes e.g., biosynthesis of alkaloids

Pathway: Benzoate degradation II (SMP0515836)